Arginine and proline metabolism in Candidatus Borkfalkia ceftriaxoniphila
Subsystem of 2508949.3 (emmamglass/ProbioticsAndWomensHealth), a genome-scale metabolic model of Candidatus Borkfalkia ceftriaxoniphila. It holds 26 reactions and 24 genes.
The model file names no subsystems; reactions are grouped by the subsystem or pathway that their identifiers have in BiGG, VMH, KEGG or MetaCyc, so a group may be only a fragment of its pathway.
The model names genes by KEGG entries, such as carg:RSJ17_02305. These are probably homologs, not this organism's own genes.

1. L-erythro-4-Hydroxyglutamate:2-oxoglutarate aminotransferase (rxn32253_c), EC 2.6.1.1, 2.6.1.23
   2-Oxoglutarate + (2S,4R)-2-amino-4-hydroxypentanedioate <=> L-Glutamate + (2R)-2-hydroxy-4-oxopentanedioate  (cytosol)
   Genes: carg:RSJ17_02305 or ipo:Ilyop_1756 or ccl:Clocl_1804

2. 2-N-acetyl-L-ornithine:L-glutamate N-acetyltransferase (rxn38121_c), EC 2.3.1.35
   N-Acetylornithine + L-Glutamate <=> Ornithine + N-Acetyl-L-glutamate  (cytosol)
   Genes: ccel:CCDG5_1712

3. Carbamoyl-phosphate:L-ornithine carbamoyltransferase (rxn28051_c), EC 2.1.3.3
   Carbamoylphosphate + Ornithine => Citrulline + Phosphate + H+  (cytosol)
   Genes: rus:RBI_I01777 or mas:Mahau_2002

4. ACETYLGLUTKIN-RXN (rxn30332_c), EC 2.7.2.8
   ATP + N-Acetyl-L-glutamate <=> n-acetylglutamyl-phosphate + ADP  (cytosol)
   Genes: esr:ES1_15500

5. N-Acetyl-G-Glutamyl-Phosphate Reductase, Irreversible, Mitochondrial (rxn30339_c), EC 1.2.1.38
   NADPH + H+ + n-acetylglutamyl-phosphate <=> NADP + Phosphate + 2-Acetamido-5-oxopentanoate  (cytosol)
   Genes: rus:RBI_I01773

6. 2-N-acetyl-L-ornithine:2-oxoglutarate 5-aminotransferase (rxn30089_c), EC 2.6.1.11
   2-Oxoglutarate + N-Acetylornithine <=> 2-Acetamido-5-oxopentanoate + L-Glutamate  (cytosol)
   Genes: mhw:ACT01_11965

7. Amino-Acid N-Acetyltransferase (rxn33610_c), EC 2.3.1.1
   Acetyl-CoA + L-Glutamate => CoA + H+ + N-Acetyl-L-glutamate  (cytosol)
   Genes: ccel:CCDG5_1712

8. ATP-L-glutamate 5-phosphotransferase (rxn38123_c), EC 2.7.2.11
   ATP + L-Glutamate <=> L-Glutamyl 5-phosphate + ADP  (cytosol)
   Genes: cmiu:B1H56_12520

9. Glutamate-5-Semialdehyde Dehydrogenase, Glyoxysome (rxn34567_c), EC 1.2.1.41
   NADPH + H+ + L-Glutamyl 5-phosphate => L-Glutamate5-semialdehyde + NADP + Phosphate  (cytosol)
   Genes: pxv:FXF36_12620

10. Creatinine iminohydrolase (rxn02090_c), EC 3.5.4.1, 3.5.4.21
   Creatinine + H2O + H+ <=> N-Methylhydantoin + NH3  (cytosol)
   Genes: loki:Lokiarch_40350 or nma:NMA1129

11. N-Methylimidazolidine-2,4-dione amidohydrolase (ATP-hydrolysing) (rxn02281_c), EC 3.5.2.14
   2 H2O + ATP + N-Methylhydantoin => N-Carbamoylsarcosine + ADP + Phosphate + 2 H+  (cytosol)
   Genes: dmi:Desmer_2472

12. Atp:L-Arginine Nomega-Phosphotransferase (rxn00396_c), EC 2.7.3.3
   L-Arginine + ATP <=> Phosphoarginine + ADP + H+  (cytosol)
   Genes: mym:A176_004799

13. carboxyspermidine carboxy-lyase (spermidine-forming) (rxn15949_c), EC 4.1.1.-, 4.1.1.96
   (2S)-2-amino-5-[(3-aminopropyl)amino]pentanoate + H+ => Spermidine + CO2  (cytosol)
   Genes: cso:CLS_12100

14. carboxynorspermidine carboxy-lyase (norspermidine-forming) (rxn15950_c), EC 4.1.1.-, 4.1.1.96
   (2S)-2-amino-4-[(3-aminopropyl)amino]butanoate + H+ => Bis(3-aminopropyl)amine + CO2  (cytosol)
   Genes: cso:CLS_12100

15. 1-pyrroline-5-carboxylate reductase (rxn38909_c), EC 1.5.1.2
   L-Proline + NADP <=> 1-Pyrroline-5-carboxylate + NADPH + 2 H+  (cytosol)
   Genes: has:Halsa_1858

16. 1-pyrroline-5-carboxylate reductase (rxn38910_c), EC 1.5.1.2
   NAD + L-Proline <=> NADH + 2 H+ + 1-Pyrroline-5-carboxylate  (cytosol)
   Genes: has:Halsa_1858

17. HPROa (rxn30397_c), EC 1.5.1.2
   trans-4-Hydroxy-L-proline + NAD <=> 3-Hydroxy-L-1-pyrroline-5-carboxylate + NADH + 2 H+  (cytosol)
   Genes: has:Halsa_1858

18. L-hydroxyproline dehydrogenase (NADP) (rxn30398_c), EC 1.5.1.2
   NADP + trans-4-Hydroxy-L-proline <=> NADPH + 2 H+ + 3-Hydroxy-L-1-pyrroline-5-carboxylate  (cytosol)
   Genes: has:Halsa_1858

19. N4-Acetylaminobutanal:NAD+ oxidoreductase (rxn33696_c), EC 1.2.1.3
   N4-Acetylaminobutanal + H2O + NAD <=> 4-Acetamidobutanoate + NADH + 2 H+  (cytosol)
   Genes: capr:EQM14_03370

20. 4-Aminobutyraldehyde:NAD+ oxidoreductase (rxn33132_c), EC 1.2.1.3
   4-Aminobutanal + H2O + NADP <=> GABA + NADPH + 2 H+  (cytosol)
   Genes: capr:EQM14_03370

21. 1-pyrroline dehydrogenase (rxn30209_c), EC 1.2.1.-, 1.2.1.19, 1.2.1.3
   H2O + NAD + 4-Aminobutanal <=> NADH + 2 H+ + GABA  (cytosol)
   Genes: capr:EQM14_03370

22. Urea-1-carboxylate amidohydrolase (rxn00002_c), EC 3.5.1.54
   Allophanate + H2O + 3 H+ => 2 CO2 + 2 NH3  (cytosol)
   Genes: ndp:E2C04_14660

23. ARGDC (rxn35371_c), EC 4.1.1.19
   L-Arginine + H+ <=> CO2 + Agmatine  (cytosol)
   Genes: rch:RUM_22810 or cso:CLS_12060

24. Agmatinase (rxn33452_c), EC 3.5.3.11
   Agmatine + H2O => Urea + Putrescine  (cytosol)
   Genes: bhan:CGC63_11050

25. Acetyl-Coa:Putrescine N-Acetyltransferase (rxn00855_c), EC 2.3.1.57
   Acetyl-CoA + Putrescine => N-Acetylputrescine + CoA + H+  (cytosol)
   Genes: bsl:A7A1_0807

26. 4-Guanidinobutanamide amidohydrolase (rxn38142_c), EC 3.5.1.4
   4-Guanidinobutanamide + H2O => 4-Guanidinobutanoate + NH3  (cytosol)
   Genes: lagg:B0E33_10030